AGORA2 Enterococcus faecalis ERV41: Zeatin biosynthesis
Organism: Enterococcus faecalis ERV41
3 reactions and 3 genes.

1. 2-Isopentenyl-diphosphate:ATP delta2-isopentenyltransferase
   ATP + Dimethylallyl diphosphate + H+ ⇌ Isopentenyladenosine-5-triphosphate + Diphosphate  (cytosol)
   Genes: HMPREF1334_RS14400 or WP_002418388.1

2. O-Acetyl-L-serine acetate-lyase (adding N6-substituted adenine)
   O-Acetyl-L-serine + trans-Zeatin ⇌ Acetate + H+ + Lupinate  (cytosol)
   Genes: WP_002363948.1

3. 2-Isopentenyl-diphosphate:ADP delta2-isopentenyltransferase
   ADP + Dimethylallyl diphosphate + H+ ⇌ Isopnetenyladenosine-5-diphosphate + Diphosphate  (cytosol)
   Genes: HMPREF1334_RS14400 or WP_002418388.1

Genes: HMPREF1334_RS14400, WP_002418388.1, WP_002363948.1